679190.3 (emmamglass/bacterialvaginosis_interactions): Pyrimidine metabolism
Organism: Hoylesella buccalis ATCC 35310
59 reactions and 54 genes.
The model file names no subsystems; reactions are grouped by the subsystem or pathway that their identifiers have in BiGG, VMH, KEGG or MetaCyc, so a group may be only a fragment of its pathway.
Gene identifiers with a prefix, such as poc:NCTC13071_00814, appear to be sequence matches in KEGG and can belong to other species.

1. OPRT, EC 2.4.2.10
   PPi + H+ + Orotidylic acid <=> PRPP + Orotate  (cytosol)
   Genes: poc:NCTC13071_00814

2. UMP diphosphorylase, EC 2.4.2.9
   Uracil + PRPP => UMP + PPi + H+  (cytosol)
   Genes: lrm:LRC_09220 or poc:NCTC13071_00855

3. Rxnqt-4150, EC 3.1.3.5
   H2O + UMP => Uridine + Phosphate  (cytosol)
   Genes: pdt:Prede_0894 or peo:AS203_09005 or dun:FDZ78_08885 or cts:Ctha_0342 or ibu:IB211_02952c or ari:UM93_12325 or gpa:GPA_27650 or mfn:Ga0123462_0850

4. ITP:uridine 5'-phosphotransferase, EC 2.7.1.48
   ITP + Uridine <=> IDP + H+ + UMP  (cytosol)
   Genes: pdt:Prede_1277 or poc:NCTC13071_00285

5. ITP:cytidine 5'-phosphotransferase, EC 2.7.1.48
   ITP + Cytidine <=> CMP + H+ + IDP  (cytosol)
   Genes: pdt:Prede_1277 or poc:NCTC13071_00285

6. dUTP:uridine 5'-phosphotransferase, EC 2.7.1.48
   dUTP + Uridine <=> H+ + UMP + dUDP  (cytosol)
   Genes: pdt:Prede_1277 or poc:NCTC13071_00285

7. dGTP:uridine 5'-phosphotransferase, EC 2.7.1.48
   dGTP + Uridine <=> H+ + UMP + dGDP  (cytosol)
   Genes: pdt:Prede_1277 or poc:NCTC13071_00285

8. GTP:uridine 5'-phosphotransferase, EC 2.7.1.48
   GTP + Uridine <=> GDP + H+ + UMP  (cytosol)
   Genes: pdt:Prede_1277 or poc:NCTC13071_00285

9. UTP:uridine 5'-phosphotransferase, EC 2.7.1.48
   UTP + Uridine <=> UDP + H+ + UMP  (cytosol)
   Genes: pdt:Prede_1277 or poc:NCTC13071_00285

10. dCTP:uridine 5'-phosphotransferase, EC 2.7.1.48
   Uridine + dCTP <=> H+ + UMP + dCDP  (cytosol)
   Genes: pdt:Prede_1277 or poc:NCTC13071_00285

11. dTTP:uridine 5'-phosphotransferase, EC 2.7.1.48
   Uridine + TTP <=> H+ + UMP + dTDP  (cytosol)
   Genes: pdt:Prede_1277 or poc:NCTC13071_00285

12. ATP:uridine 5'-phosphotransferase, EC 2.7.1.48
   ATP + Uridine <=> ADP + H+ + UMP  (cytosol)
   Genes: pdt:Prede_1277 or poc:NCTC13071_00285

13. dATP:uridine 5'-phosphotransferase, EC 2.7.1.48
   dATP + Uridine <=> H+ + UMP + dADP  (cytosol)
   Genes: pdt:Prede_1277 or poc:NCTC13071_00285

14. Ump Kinase, EC 2.7.4.14, 2.7.4.22, 2.7.4.4
   ATP + H+ + UMP <=> ADP + UDP  (cytosol)
   Genes: csh:Closa_2028 or pru:PRU_1828 or pje:CRM71_02335

15. dATP:cytidine 5'-phosphotransferase, EC 2.7.1.48
   dATP + Cytidine <=> CMP + H+ + dADP  (cytosol)
   Genes: pdt:Prede_1277 or poc:NCTC13071_00285

16. dTTP:cytidine 5'-phosphotransferase, EC 2.7.1.48
   TTP + Cytidine <=> dTDP + CMP + H+  (cytosol)
   Genes: pdt:Prede_1277 or poc:NCTC13071_00285

17. 2'-Deoxycytidine diphosphate:oxidized-thioredoxin 2'-oxidoreductase, EC 1.17.4.1
   CDP + trdrd <=> dCDP + H2O + trdox  (cytosol)
   Genes: peo:AS203_06495 or pro:HMPREF0669_00685 or peo:AS203_11395

18. dCTP:cytidine 5'-phosphotransferase, EC 2.7.1.48
   dCTP + Cytidine <=> CMP + H+ + dCDP  (cytosol)
   Genes: pdt:Prede_1277 or poc:NCTC13071_00285

19. Cytidylate Kinase, EC 2.7.4.14, 2.7.4.25
   ATP + H+ + dCMP <=> ADP + dCDP  (cytosol)
   Genes: csh:Closa_2028 or pru:PRU_1828

20. 2'-Deoxyuridine 5'-diphosphate:oxidized-thioredoxin, EC 1.17.4.1
   UDP + trdrd <=> dUDP + trdox + H2O  (cytosol)
   Genes: peo:AS203_06495 or pro:HMPREF0669_00685 or peo:AS203_11395

21. dUTP:cytidine 5'-phosphotransferase, EC 2.7.1.48
   dUTP + Cytidine <=> CMP + H+ + dUDP  (cytosol)
   Genes: pdt:Prede_1277 or poc:NCTC13071_00285

22. Thioredoxin Reductase (Nadph), EC 1.6.4.5, 1.8.1.9
   NADPH + H+ + trdox <=> NADP + trdrd  (cytosol)
   Genes: mcb:Mycch_3965 or peo:AS203_04485 or tnr:Thena_0898 or tfa:BW733_11380 or msp:Mspyr1_52030 or mli:MULP_03331

23. 2'-Deoxyuridine 5'-Triphosphate:Oxydized-Thioredoxin 2'-Oxidoreductase, EC 1.17.4.2
   CTP + trdrd <=> H2O + dCTP + trdox  (cytosol)
   Genes: cfm:BJL90_04050

24. 2'-Deoxyuridine 5'-Triphosphate:Oxydized-Thioredoxin 2'-Oxidoreductase, EC 1.17.4.2
   UTP + trdrd <=> H2O + dUTP + trdox  (cytosol)
   Genes: cfm:BJL90_04050

25. Dutp Pyrophosphatase, EC 3.6.1.19, 3.6.1.23
   H2O + dUTP => PPi + 2 H+ + dUMP  (cytosol)
   Genes: pmz:HMPREF0659_A5030 or pmz:HMPREF0659_A6246 or bth:BT_4350

26. 5'-Nucleotidase (Dump), EC 3.1.3.5
   dUMP + H2O => Deoxyuridine + Phosphate  (cytosol)
   Genes: pdt:Prede_0894 or peo:AS203_09005 or dun:FDZ78_08885 or cts:Ctha_0342 or ibu:IB211_02952c or ari:UM93_12325 or gpa:GPA_27650 or mfn:Ga0123462_0850

27. Deoxycytidine aminohydrolase, EC 3.5.4.14, 3.5.4.5
   H2O + H+ + Deoxycytidine <=> NH3 + Deoxyuridine  (cytosol)
   Genes: peo:AS203_06480

28. deoxyuridine:orthophosphate 2-deoxy-D-ribosyltransferase, EC 2.4.2.1, 2.4.2.23, 2.4.2.3
   Phosphate + Deoxyuridine <=> deoxyribose-1-phosphate + Uracil  (cytosol)
   Genes: peo:AS203_02210 or peo:AS203_02085

29. Uridine:Phosphate Alpha-D-Ribosyltransferase, EC 2.4.2.2, 2.4.2.3
   Phosphate + Uridine <=> Uracil + Ribose 1-phosphate  (cytosol)
   Genes: peo:AS203_02210

30. ATP:deoxyuridine 5'-phosphotransferase, EC 2.7.1.21
   ATP + Deoxyuridine <=> ADP + H+ + dUMP  (cytosol)
   Genes: peo:AS203_01430

31. Dcmp Aminohydrolase, EC 3.5.4.12
   H2O + H+ + dCMP <=> NH3 + dUMP  (cytosol)
   Genes: poc:NCTC13071_02026

32. 5,10-Methylenetetrahydrofolate:dUMP C-methyltransferase, EC 2.1.1.45
   5-10-Methylenetetrahydrofolate + dUMP => dTMP + Dihydrofolate  (cytosol)
   Genes: pdn:HMPREF9137_1204

33. 5'-nucleotidase (dTMP), EC 3.1.3.35, 3.1.3.5
   dTMP + H2O => Thymidine + Phosphate  (cytosol)
   Genes: pdt:Prede_0894 or peo:AS203_09005 or dun:FDZ78_08885 or cts:Ctha_0342 or ibu:IB211_02952c or ari:UM93_12325 or gpa:GPA_27650 or mfn:Ga0123462_0850

34. ATP:thymidine 5'-phosphotransferase, EC 2.7.1.21
   Thymidine + ATP <=> dTMP + ADP + H+  (cytosol)
   Genes: peo:AS203_01430

35. dGTP:cytidine 5'-phosphotransferase, EC 2.7.1.48
   dGTP + Cytidine <=> CMP + H+ + dGDP  (cytosol)
   Genes: pdt:Prede_1277 or poc:NCTC13071_00285

36. Cytidine Deaminase, EC 3.5.4.5
   H2O + H+ + Cytidine <=> NH3 + Uridine  (cytosol)
   Genes: peo:AS203_06480

37. (S)-Dihydroorotate:Nad+ Oxidoreductase, EC 1.3.1.14, 1.3.3.2
   NAD + S-Dihydroorotate <=> NADH + H+ + Orotate  (cytosol)
   Genes: pru:PRU_0543

38. Cytidine-5'-Monophosphate Phosphohydrolase, EC 3.1.3.5, 3.1.3.91
   CMP + H2O => Cytidine + Phosphate  (cytosol)
   Genes: pdt:Prede_0894 or peo:AS203_09005 or dun:FDZ78_08885 or cts:Ctha_0342 or ibu:IB211_02952c or ari:UM93_12325 or gpa:GPA_27650 or mfn:Ga0123462_0850

39. UTP:cytidine 5'-phosphotransferase, EC 2.7.1.48
   UTP + Cytidine <=> UDP + CMP + H+  (cytosol)
   Genes: pdt:Prede_1277 or poc:NCTC13071_00285

40. ATP:cytidine 5'-phosphotransferase, EC 2.7.1.-, 2.7.1.213, 2.7.1.48
   ATP + Cytidine <=> ADP + CMP + H+  (cytosol)
   Genes: pdt:Prede_1277 or mfc:BRM9_1693 or poc:NCTC13071_00285

41. GTP:cytidine 5'-phosphotransferase, EC 2.7.1.-, 2.7.1.48
   GTP + Cytidine <=> GDP + CMP + H+  (cytosol)
   Genes: pdt:Prede_1277 or poc:NCTC13071_00285

42. Cytidylate Kinase, EC 2.7.4.14, 2.7.4.25
   ATP + CMP + H+ <=> ADP + CDP  (cytosol)
   Genes: csh:Closa_2028 or pru:PRU_1828

43. CARBPSYN-RXN, EC 6.3.5.5
   L-Glutamine + H2CO3 + H2O + 2 ATP => Carbamoylphosphate + 2 ADP + Phosphate + L-Glutamate + 2 H+  (cytosol)
   Genes: haxi:HAALTHF_04080n or pfus:ADJ77_02255 or pdn:HMPREF9137_1361 or pmz:HMPREF0659_A5893

44. ASPCARBTRANS-RXN, EC 2.1.3.2
   L-Aspartate + Carbamoylphosphate => Phosphate + H+ + N-Carbamoyl-L-aspartate  (cytosol)
   Genes: peo:AS203_06785 or poc:NCTC13071_01490

45. Dihydroorotase, EC 3.5.2.3
   N-Carbamoyl-L-aspartate + H+ <=> S-Dihydroorotate + H2O  (cytosol)
   Genes: peo:AS203_06820

46. Dihydroorotate Dehydrogenase (Ambiguous), EC 1.3.3.1, 1.3.98.1
   O2 + S-Dihydroorotate => H2O2 + Orotate  (cytosol)
   Genes: ldb:Ldb1530

47. 2',3'-Cyclic UMP 3'-nucleotidohydrolase, EC 3.1.4.16
   2',3'-Cyclic UMP + H2O <=> 3'-UMP + H+  (cytosol)
   Genes: cts:Ctha_0342 or ibu:IB211_02952c or peo:AS203_04765

48. 3'-nucleotidase (3'-UMP), EC 3.1.3.6
   H2O + 3'-UMP => Phosphate + Uridine  (cytosol)
   Genes: cts:Ctha_0342 or ibu:IB211_02952c or peo:AS203_04765

49. 2',3'-Cyclic CMP 3'-nucleotidohydrolase, EC 3.1.4.16
   2',3'-Cyclic CMP + H2O <=> 3'-CMP + H+  (cytosol)
   Genes: cts:Ctha_0342 or ibu:IB211_02952c or peo:AS203_04765

50. 3'-nucleotidase (3'-cMP), EC 3.1.3.6
   H2O + 3'-CMP => Phosphate + Cytidine  (cytosol)
   Genes: cts:Ctha_0342 or ibu:IB211_02952c or peo:AS203_04765

51. 3-Hydroxypropionate:Nadp+ Oxidoreductase, EC 1.1.1.-, 1.1.1.298
   Hydracrylic acid + NADP <=> 3-Oxopropanoate + NADPH + H+  (cytosol)
   Genes: pru:PRU_0488

52. P1,P4-Bis(5'-Uridyl)-Tetraphosphate Uridylohydrolase, EC 3.6.1.17
   UppppU + H2O => UTP + H+ + UMP  (cytosol)
   Genes: ccai:NAS2_1117

53. CTP synthase, EC 6.3.4.2
   H2O + ATP + L-Glutamine + UTP => ADP + Phosphate + L-Glutamate + CTP + 2 H+  (cytosol)
   Genes: peo:AS203_05850 or hhm:BN341_18130

54. Utp:Ammonia Ligase (Adp-Forming), EC 6.3.4.2
   ATP + NH3 + UTP => ADP + Phosphate + CTP + 2 H+  (cytosol)
   Genes: peo:AS203_05850 or hhm:BN341_18130

55. 5-Methylcytosine aminohydrolase, EC 3.5.4.1
   5-Methylcytosine + H2O + H+ <=> Thymine + NH3  (cytosol)
   Genes: tat:KUM_0592

56. Cytosine aminohydrolase, EC 3.5.4.1
   Cytosine + H2O + H+ => NH3 + Uracil  (cytosol)
   Genes: tat:KUM_0592

57. ODCase, EC 4.1.1.23
   H+ + Orotidylic acid => CO2 + UMP  (cytosol)
   Genes: pdn:HMPREF9137_2334

58. 5'-Nucleotidase (Dcmp), EC 3.1.3.-, 3.1.3.5
   dCMP + H2O => Deoxycytidine + Phosphate  (cytosol)
   Genes: pdt:Prede_0894 or peo:AS203_09005 or dun:FDZ78_08885 or cts:Ctha_0342 or ibu:IB211_02952c or ari:UM93_12325 or gpa:GPA_27650 or mfn:Ga0123462_0850

59. ATP:deoxycitidine 5'-phosphotransferase, EC 2.7.1.145, 2.7.1.74
   ATP + Deoxycytidine <=> ADP + H+ + dCMP  (cytosol)
   Genes: pru:PRU_2844 or poc:NCTC13071_02385